Pyruvate metabolism in Finegoldia magna ACS 171 V Col3
Subsystem of AGORA2 Finegoldia magna ACS 171 V Col3, a genome-scale metabolic model of Finegoldia magna ACS 171 V Col3, version 2.01. It holds 11 reactions and 14 genes.

1. aldehyde dehydrogenase (aminoacetaldehyde, nad[c]), EC 1.2.1.3
   Aminoacetaldehyde + H2O + NAD+ <-> Glycine + 2 H+ + NADH  (cytosol)
   Genes: HMPREF9261_RS03755
   MetaNetX MNXR27865

2. acetaldehyde dehydrogenase (acetylating), EC 1.2.1.10
   Acetaldehyde + CoA + NAD+ <-> Acetyl-CoA + H+ + NADH  (cytosol)
   Genes: HMPREF9261_RS08810
   MetaNetX MNXR353

3. Pyruvate-flavodoxin oxidoreductase (EC 1.2.7.-), EC 1.2.7.1
   Acetyl-CoA + CO2 + Reduced ferredoxin <-> CoA + Oxidized ferredoxin + H+ + Pyruvate  (cytosol)
   Genes: HMPREF9261_RS03475 or HMPREF9261_RS02695 or HMPREF9261_RS02690 or HMPREF9261_RS08575
   MetaNetX MNXR84837

4. pyruvate formate lyase, EC 2.3.1.54
   CoA + Pyruvate -> Acetyl-CoA + Formate  (cytosol)
   Genes: HMPREF9261_RS05450 or HMPREF9261_RS05445
   MetaNetX MNXR4175

5. phosphotransacetylase, EC 2.3.1.8
   Acetyl-CoA + phosphate <-> Acetyl phosphate + CoA  (cytosol)
   Genes: HMPREF9261_RS08355
   MetaNetX MNXR4502

6. acetate kinase, EC 2.7.2.1
   Acetate + ATP <-> Acetyl phosphate + ADP  (cytosol)
   Genes: HMPREF9261_RS04865
   MetaNetX MNXR390

7. alcohol dehydrogenase (glycerol), EC 1.1.1.1
   D-Glyceraldehyde + H+ + NADH <-> Glycerol + NAD+  (cytosol)
   Genes: HMPREF9261_RS08810
   MetaNetX MNXR68334

8. alcohol dehydrogenase (butanol), EC 1.1.1.-
   butanol + NAD+ <-> Butanal + H+ + NADH  (cytosol)
   Genes: unknown gene and HMPREF9261_RS01770
   MetaNetX MNXR15352

9. Dihydroxyacetone phosphotransferase, EC 2.7.1.121
   glycerone + Phosphoenolpyruvate -> Dihydroxyacetone phosphate + Pyruvate  (cytosol)
   Genes: HMPREF9261_RS03745
   MetaNetX MNXR1539

10. Lactoylglutathione Lyase, EC 4.4.1.5
   Reduced glutathione + methylglyoxal -> (R)-S-lactoylglutathionate(1-)  (cytosol)
   Genes: HMPREF9261_RS01125
   Rhea 19072; KEGG R02530; MetaNetX MNXR100355

11. Malic Enzyme (NADP), EC 1.1.1.40
   L-malate + NADP+ -> CO2 + NADPH + Pyruvate  (cytosol)
   Genes: HMPREF9261_RS07945
   Rhea 18256; KEGG R00216; MetaNetX MNXR101443

Genes: HMPREF9261_RS03755, HMPREF9261_RS08810, HMPREF9261_RS04865, HMPREF9261_RS01770, HMPREF9261_RS03745, HMPREF9261_RS01125, HMPREF9261_RS07945, HMPREF9261_RS05450, HMPREF9261_RS05445, HMPREF9261_RS03475, HMPREF9261_RS02695, HMPREF9261_RS02690, HMPREF9261_RS08575, HMPREF9261_RS08355